A KEGG organism pathway
Organism: Mycobacterium tuberculosis CCDC5079 (Prokaryotes > Bacteria > Actinomycetota > Mycobacterium)
The steps and any description are KEGG's general ones. This genome's genes are matched to them by orthology.

## Reaction sequence 1
(1) D-Fructose 6-phosphate => D-Glucosamine 6-phosphate. L-Glutamine + D-Fructose 6-phosphate <=> L-Glutamate + D-Glucosamine 6-phosphate (R00768, EC 2.6.1.16). Catalysed by glutamine---fructose-6-phosphate transaminase (isomerizing): CCDC5079_3182.
(2) D-Glucosamine 6-phosphate => alpha-D-Glucosamine 1-phosphate. alpha-D-Glucosamine 1-phosphate <=> D-Glucosamine 6-phosphate (R02060, EC 5.4.2.10). Catalysed by phosphoglucosamine mutase: CCDC5079_3187.
(3) alpha-D-Glucosamine 1-phosphate => N-Acetyl-alpha-D-glucosamine 1-phosphate. Acetyl-CoA + alpha-D-Glucosamine 1-phosphate <=> CoA + N-Acetyl-alpha-D-glucosamine 1-phosphate (R05332, EC 2.3.1.157). Catalysed by bifunctional UDP-N-acetylglucosamine pyrophosphorylase / glucosamine-1-phosphate N-acetyltransferase: CCDC5079_0941.
(4) N-Acetyl-alpha-D-glucosamine 1-phosphate => UDP-N-acetyl-alpha-D-glucosamine. UTP + N-Acetyl-alpha-D-glucosamine 1-phosphate <=> Diphosphate + UDP-N-acetyl-alpha-D-glucosamine (R00416, EC 2.7.7.23). Catalysed by bifunctional UDP-N-acetylglucosamine pyrophosphorylase / glucosamine-1-phosphate N-acetyltransferase: CCDC5079_0941.
(5) UDP-N-acetyl-alpha-D-glucosamine => UDP-N-acetyl-3-(1-carboxyvinyl)-D-glucosamine. Phosphoenolpyruvate + UDP-N-acetyl-alpha-D-glucosamine <=> UDP-N-acetyl-3-(1-carboxyvinyl)-D-glucosamine + Orthophosphate (R00660, EC 2.5.1.7). Catalysed by UDP-N-acetylglucosamine 1-carboxyvinyltransferase: CCDC5079_1217.
(6) UDP-N-acetyl-3-(1-carboxyvinyl)-D-glucosamine => UDP-N-acetylmuramate. UDP-N-acetylmuramate + NAD+ <=> UDP-N-acetyl-3-(1-carboxyvinyl)-D-glucosamine + NADH + H+ (R03191, EC 1.3.1.98). Catalysed by UDP-N-acetylmuramate dehydrogenase: CCDC5079_0451. Alternatively: UDP-N-acetylmuramate + NADP+ <=> UDP-N-acetyl-3-(1-carboxyvinyl)-D-glucosamine + NADPH + H+ (R03192, EC 1.3.1.98). Catalysed by UDP-N-acetylmuramate dehydrogenase: CCDC5079_0451.

## Reaction sequence 2
(1) alpha-D-Glucose => alpha-D-Glucose 6-phosphate. ATP + alpha-D-Glucose <=> ADP + alpha-D-Glucose 6-phosphate (R01786, EC 2.7.1.2). Catalysed by glucokinase: CCDC5079_0607. Alternatively: Polyphosphate + alpha-D-Glucose <=> Polyphosphate + alpha-D-Glucose 6-phosphate (R02189, EC 2.7.1.63). Catalysed by polyphosphate glucokinase: CCDC5079_2483.
(2) alpha-D-Glucose 6-phosphate => D-Glucose 1-phosphate. D-Glucose 1-phosphate <=> alpha-D-Glucose 6-phosphate (R00959, EC 5.4.2.2). Catalysed by phosphoglucomutase: CCDC5079_2824.
(3) D-Glucose 1-phosphate => UDP-glucose. UTP + D-Glucose 1-phosphate <=> Diphosphate + UDP-glucose (R00289, EC 2.7.7.9). Catalysed by UTP--glucose-1-phosphate uridylyltransferase: CCDC5079_0917.

## Reaction sequence 3
(1) D-Glucose 1-phosphate => dTDP-glucose. dTTP + D-Glucose 1-phosphate <=> Diphosphate + dTDP-glucose (R02328, EC 2.7.7.24). Catalysed by glucose-1-phosphate thymidylyltransferase: CCDC5079_0311.
(2) dTDP-glucose => dTDP-4-oxo-6-deoxy-D-glucose. dTDP-glucose <=> dTDP-4-oxo-6-deoxy-D-glucose + H2O (R06513, EC 4.2.1.46). Catalysed by dTDP-glucose 4,6-dehydratase: CCDC5079_3207, CCDC5079_3512.
(3) dTDP-4-oxo-6-deoxy-D-glucose <=> dTDP-4-dehydro-beta-L-rhamnose (R06514, EC 5.1.3.13). Catalysed by dTDP-4-dehydrorhamnose 3,5-epimerase: CCDC5079_3208.
(4) dTDP-4-dehydro-beta-L-rhamnose => dTDP-L-rhamnose. dTDP-L-rhamnose + NADP+ <=> dTDP-4-dehydro-beta-L-rhamnose + NADPH + H+ (R02777, EC 1.1.1.133). Catalysed by dTDP-4-dehydrorhamnose reductase: CCDC5079_3014.

## Reaction sequence 4
(1) D-Fructose 6-phosphate <=> D-Mannose 6-phosphate. D-Mannose 6-phosphate <=> D-Fructose 6-phosphate (R00772, EC 5.3.1.8). Catalysed by mannose-6-phosphate isomerase: CCDC5079_3003.
(2) D-Mannose 6-phosphate <=> D-Mannose 1-phosphate (R01818, EC 5.4.2.8). Catalysed by phosphomannomutase: CCDC5079_3005, CCDC5079_3056.
(3) D-Mannose 1-phosphate => GDP-mannose. GTP + D-Mannose 1-phosphate <=> Diphosphate + GDP-mannose (R00885, EC 2.7.7.13). Catalysed by mannose-1-phosphate guanylyltransferase: CCDC5079_3012.

## Reaction sequence 5
(1) GDP-mannose => GDP-4-dehydro-6-deoxy-D-mannose. GDP-mannose <=> GDP-4-dehydro-6-deoxy-D-mannose + H2O (R00888, EC 4.2.1.47). Catalysed by GDPmannose 4,6-dehydratase: CCDC5079_1407.
(2) GDP-4-dehydro-6-deoxy-D-mannose => GDP-6-deoxy-D-mannose. GDP-6-deoxy-D-mannose + NAD+ <=> GDP-4-dehydro-6-deoxy-D-mannose + NADH + H+ (R03397, EC 1.1.1.281). Catalysed by GDP-4-dehydro-6-deoxy-D-mannose reductase: CCDC5079_0098. Alternatively: GDP-6-deoxy-D-mannose + NADP+ <=> GDP-4-dehydro-6-deoxy-D-mannose + NADPH + H+ (R03399, EC 1.1.1.281). Catalysed by GDP-4-dehydro-6-deoxy-D-mannose reductase: CCDC5079_0098.

## Reaction sequence 6
(1) alpha-D-Galactose => alpha-D-Galactose 1-phosphate. ATP + alpha-D-Galactose <=> ADP + alpha-D-Galactose 1-phosphate (R01092, EC 2.7.1.6). Catalysed by galactokinase: CCDC5079_0578.
(2) alpha-D-Galactose 1-phosphate => UDP-alpha-D-galactose. UDP-glucose + alpha-D-Galactose 1-phosphate <=> D-Glucose 1-phosphate + UDP-alpha-D-galactose (R00955, EC 2.7.7.12). Catalysed by UDPglucose--hexose-1-phosphate uridylyltransferase: CCDC5079_0576.

## Reaction sequence 7
(1) UDP-glucose <=> UDP-alpha-D-galactose (R00291, EC 5.1.3.2). Catalysed by UDP-glucose 4-epimerase: CCDC5079_0471, CCDC5079_3210, CCDC5079_3369.
(2) UDP-alpha-D-galactose <=> UDP-alpha-D-galactofuranose (R00505, EC 5.4.99.9). Catalysed by UDP-galactopyranose mutase: CCDC5079_3539.

## Reaction sequence 8 (genes listed for only part of it)
(1) Sedoheptulose 7-phosphate <=> D-glycero-alpha-D-manno-Heptose 7-phosphate (R09769, EC 5.3.1.28). Catalysed by D-sedoheptulose 7-phosphate isomerase: CCDC5079_0099.
(2) D-glycero-alpha-D-manno-Heptose 7-phosphate => D-glycero-alpha-D-manno-Heptose 1,7-bisphosphate. D-glycero-alpha-D-manno-Heptose 7-phosphate + ATP <=> D-glycero-alpha-D-manno-Heptose 1,7-bisphosphate + ADP (R09770, EC 2.7.1.168). Catalysed by D-glycero-alpha-D-manno-heptose-7-phosphate kinase: CCDC5079_0100.
(3) D-glycero-alpha-D-manno-Heptose 1,7-bisphosphate => D-glycero-alpha-D-manno-Heptose 1-phosphate. Reaction R09771. No gene is listed for this step.
(4) D-glycero-alpha-D-manno-Heptose 1-phosphate => GDP-D-glycero-alpha-D-manno-heptose. Reaction R09772. No gene is listed for this step.

## Further reactions
Sedoheptulose 7-phosphate <=> D-glycero-beta-D-manno-Heptose 7-phosphate (R05645, EC 5.3.1.28). Catalysed by D-sedoheptulose 7-phosphate isomerase: CCDC5079_0099.
UDP-glucose => UDP-glucuronate. UDP-glucose + H2O + 2 NAD+ <=> UDP-glucuronate + 2 NADH + 2 H+ (R00286, EC 1.1.1.22). Catalysed by UDPglucose 6-dehydrogenase: CCDC5079_0300.
GDP-4-dehydro-6-deoxy-D-mannose => GDP-L-fucose. GDP-L-fucose + NADP+ <=> GDP-4-dehydro-6-deoxy-D-mannose + NADPH + H+ (R05692, EC 1.1.1.271). Catalysed by GDP-L-fucose synthase: CCDC5079_1408.
D-Glucose 1-phosphate => ADP-glucose. ATP + D-Glucose 1-phosphate <=> Diphosphate + ADP-glucose (R00948, EC 2.7.7.27). Catalysed by glucose-1-phosphate adenylyltransferase: CCDC5079_1121.
dTDP-6-deoxy-beta-L-talose <=> dTDP-L-rhamnose (R10279, EC 5.1.3.25). Catalysed by dTDP-L-rhamnose 4-epimerase: CCDC5079_0504.
alpha-D-Glucose 6-phosphate <=> D-Fructose 6-phosphate (R13199, EC 5.3.1.9). Catalysed by glucose-6-phosphate isomerase: CCDC5079_0874.
UDP-L-arabinose <=> UDP-L-arabinofuranose (R09009, EC 5.4.99.9). Catalysed by UDP-galactopyranose mutase: CCDC5079_3539.

Name of this pathway: Biosynthesis of nucleotide sugars - Mycobacterium tuberculosis CCDC5079
KEGG pathway mte01250
Class: Pathway map

## Modules complete in this genome
UDP-Glc biosynthesis, Glc => UDP-Glc (M00549)
UDP-Gal biosynthesis, Gal => UDP-Gal (M00554)
dTDP-L-Rha biosynthesis, Glc-1P => dTDP-L-Rha (M00793)
UDP-GlcNAc biosynthesis, prokaryotes, Fru-6P => UDP-GlcNAc (M00909)
UDP-MurNAc biosynthesis, Fru-6P => UDP-MurNAc (M00995)
GDP-L-Fuc biosynthesis, GDP-Man => GDP-L-Fuc (M01016)
UDP-Galf biosynthesis, UDP-Glc => UDP-Galf (M01004)
GDP-Man biosynthesis, Fru-6P => GDP-Man (M01000)
GDP-D-Rha biosynthesis, GDP-Man => GDP-D-Rha (M01018)
